One subsystem of AGORA2 Enterococcus faecalis S613, a genome-scale metabolic model of Enterococcus faecalis S613, version 2.01: 6 reactions and 10 genes.

1. N-Acetyl-D-galactosaminyl-(N-acetylneuraminyl)-D-galactosyl-D-glucosylceramide Hydrolase
   N-Acetyl-D-galactosaminyl-1,4-beta-N-acetylneuraminyl-2,3-alpha-D- galactosyl-1,4-beta-D-glucosylceramide + Water ⇌ N-acetylneuraminate + GA2  (cytosol)
   Genes: HMPREF9376_RS17775 or HMPREF9376_RS08940 or HMPREF9376_RS08915 or HMPREF9376_RS09605 or WP_010777577.1

2. (N-Acetylneuraminyl)-D-galactosyl-D-glucosylceramide hydrolase
   beta-D-Galactosyl-1,4-beta-D-glucosylceramide + N-acetylneuraminate ⇌ alpha-N-acetylneuraminosyl-(2->3)-beta-D-galactosyl-(1->4)-beta-D-glucosylceramide(1-) + Water  (cytosol)
   Genes: HMPREF9376_RS17775 or HMPREF9376_RS08940 or HMPREF9376_RS08915 or HMPREF9376_RS09605 or WP_010777577.1

3. beta-D-Galactosyl-1,4-beta-D-glucosylceramide galactohydrolase
   beta-D-Galactosyl-1,4-beta-D-glucosylceramide + Water ⇌ D-Galactose + D-glucosyl-N-acylsphingosine  (cytosol)
   Genes: HMPREF9376_RS14925 or WP_033591381.1

4. beta-D-Galactosyl-1,4-beta-D-glucosylceramide galactohydrolase
   beta-D-Galactosyl-1,4-beta-D-glucosylceramide + Water ⇌ beta D-Galactose + D-glucosyl-N-acylsphingosine  (cytosol)
   Genes: HMPREF9376_RS14925 or WP_033591381.1

5. Sphingomyelin Phosphodiesterase, EC 3.1.4.12
   Water + sphingomyelin betaine → choline phosphate(1-) + N-acylsphingosine + proton  (cytosol)
   Genes: HMPREF9376_RS13145 or HMPREF9376_RS04245 or WP_002368302.1

6. Sialidase, Cytosol (Neu2)
   N-acetylneuraminosyl-D-galactosyl-N-acetyl-D-galactosaminyl-(N-acetylneuraminosyl)-D-galactosyl-D-glucosylceramide dianion + Water → N-acetylneuraminate + ganglioside GM1  (cytosol)
   Genes: HMPREF9376_RS09605 or WP_010777577.1 or HMPREF9376_RS17775 or HMPREF9376_RS08940 or HMPREF9376_RS08915

Genes: HMPREF9376_RS17775, HMPREF9376_RS08940, HMPREF9376_RS08915, HMPREF9376_RS09605, WP_010777577.1, HMPREF9376_RS14925, WP_033591381.1, HMPREF9376_RS13145, HMPREF9376_RS04245, WP_002368302.1

Subsystem: Sphingolipid metabolism